Organism: Homo sapiens
Category: Metabolite Pathway / Metabolic

## Summary
A triglyceride (TG, triacylglycerol, TAG, or triacylglyceride) is an ester derived from glycerol and three fatty acids. Triglycerides are the main constituents of body fat in humans and other animals, as well as vegetable fat. They are also present in the blood to enable the bidirectional transference of adipose fat and blood glucose from the liver, and are a major component of human skin oils. (Wikipedia) De novo biosynthesis of triglycerides is also known as the phosphatidic acid pathway, and it is mainly associated with the liver and adipose tissue. All membrane-localized enzymes are coloured dark green in the image. First, dihydroxyacetone phosphate (or glycerone phosphate) from glycolysis is used by the cytosolic enzyme glycerol-3-phosphate dehydrogenase [NAD(+)] to synthesize sn-glycerol 3-phosphate. Second, the mitochondrial outer membrane enzyme glycerol-3-phosphate acyltransferase esterifies an acyl-group to the sn-1 position of sn-glycerol 3-phosphate to form 1-acyl-sn-glycerol 3-phosphate (lysophosphatidic acid or LPA). The next three steps are localized to the endoplasmic reticulum membrane. The enzyme 1-acyl-sn-glycerol-3-phosphate acyltransferase converts LPA into phosphatidic acid (1,2-diacyl-sn-glycerol 3-phosphate) by esterifying an acyl-group to the sn-2 position of the glycerol backbone. Next, magnesium-dependent phosphatidate phosphatase catalyzes the conversion of phosphatidic acid into diacylglycerol. Last, the enzyme diacylglycerol O-acyltransferase synthesizes triacylglycerol from diacylglycerol and a fatty acyl-CoA.

## Proteins
Glycerol-3-phosphate acyltransferase 1, mitochondrial (GPAM, Q9HCL2); Glycerol-3-phosphate dehydrogenase [NAD(+)], cytoplasmic (GPD1, P21695); 1-acyl-sn-glycerol-3-phosphate acyltransferase alpha (AGPAT1, Q99943); Diacylglycerol O-acyltransferase 1 (DGAT1, O75907); Phosphatidate phosphatase LPIN1 (LPIN1, Q14693)

## Metabolites
Coenzyme A; DG(i-20:0/21:0/0:0); Dihydroxyacetone phosphate; Glycerol 3-phosphate; Heneicosanoyl-CoA; Hydrogen Ion; Isoeicosanoyl-CoA; Isoheneicosanoyl-CoA; LPA(i-20:0/0:0); NAD; NADH; PA(i-20:0/21:0); Phosphate; TG(i-20:0/21:0/i-21:0); Water

## Reactions and transport
1. NADH + Dihydroxyacetone phosphate + Hydrogen Ion => NAD + Glycerol 3-phosphate; catalyst: Glycerol-3-phosphate dehydrogenase [NAD(+)], cytoplasmic (GPD1)
2. Isoeicosanoyl-CoA + Glycerol 3-phosphate => Coenzyme A + LPA(i-20:0/0:0); catalyst: Glycerol-3-phosphate acyltransferase 1, mitochondrial (GPAM)
3. LPA(i-20:0/0:0) + Heneicosanoyl-CoA => Coenzyme A + PA(i-20:0/21:0); catalyst: 1-acyl-sn-glycerol-3-phosphate acyltransferase alpha (AGPAT1)
4. Water + PA(i-20:0/21:0) => Phosphate + DG(i-20:0/21:0/0:0); catalyst: Phosphatidate phosphatase LPIN1 (LPIN1)
5. Isoheneicosanoyl-CoA + DG(i-20:0/21:0/0:0) => Coenzyme A + TG(i-20:0/21:0/i-21:0); catalyst: Diacylglycerol O-acyltransferase 1 (DGAT1)

## Linked pathways
Glycolysis via Dihydroxyacetone phosphate

## References
PMID 18238778, PMID 21873652, PMID 16214399, PMID 8944226, PMID 24549054, PMID 7772607, PMID 14702039, PMID 17974005

Pathway: De Novo Triacylglycerol Biosynthesis TG(i-20:0/21:0/i-21:0) (SMP0040153, PW041057)